KBase model GCF_001042595.1: Fructose and mannose metabolism
Organism: Bifidobacterium dentium JCM 1195 = DSM 20436
3 reactions and 3 genes.
The model file names no subsystems; reactions are grouped by the subsystem or pathway that their identifiers have in BiGG, VMH, KEGG or MetaCyc, so a group may be only a fragment of its pathway.

1. D-Fructose 1-phosphate D-glyceraldehyde-3-phosphate-lyase, EC 4.1.2.13
   D-fructose-1-phosphate <=> Glycerone-phosphate + D-Glyceraldehyde  (cytosol)
   Genes: fbaA

2. GDP:D-mannose-1-phosphate guanylyltransferase, EC 2.7.7.22
   GDP + D-Mannose1-phosphate <=> Phosphate + GDP-mannose  (cytosol)
   Genes: BBDE_RS01620

3. D-Glucitol:NAD+ 2-oxidoreductase, EC 1.1.1.124, 1.1.1.138, 1.1.1.14
   NAD + Sorbitol <=> NADH + H+ + D-Fructose  (cytosol)
   Genes: BBDE_RS02065

Genes: fbaA, BBDE_RS01620, BBDE_RS02065